# Cyanoamino acid metabolism - Xenorhabdus nematophila AN6/1
KEGG pathway xnm00460
Organism: Xenorhabdus nematophila AN6/1 (Prokaryotes > Bacteria > Enterobacteria > Xenorhabdus)
Genes are placed on KEGG's reference pathway by orthology. The organism may not use every step.
Class: Metabolism > Metabolism of other amino acids

[Reactions]
* alpha-Aminopropiononitrile => Alanine. alpha-Aminopropiononitrile + 2 H2O <=> Alanine + Ammonia (R03542, EC 3.5.5.1). Catalysed by nitrilase: XNC2_2050.
* gamma-Amino-gamma-cyanobutanoate => Glutamate. gamma-Amino-gamma-cyanobutanoate + 2 H2O <=> Glutamate + Ammonia (R01887, EC 3.5.5.1). Catalysed by nitrilase: XNC2_2050.
* L-Aspartate => L-Asparagine. ATP + L-Aspartate + Ammonia <=> AMP + Diphosphate + L-Asparagine (R00483, EC 6.3.1.1). Catalysed by aspartate--ammonia ligase: asnA (XNC2_0037).
* L-Asparagine => L-Aspartate. L-Asparagine + H2O <=> L-Aspartate + Ammonia (R00485, EC 3.5.1.1). Catalysed by L-asparaginase: ansB (XNC2_1517), ansA (XNC2_2404).
* 3-Cyano-L-alanine => gamma-Glutamyl-beta-cyanoalanine. 3-Cyano-L-alanine + L-Glutamate <=> gamma-Glutamyl-beta-cyanoalanine + H2O (R03970, EC 2.3.2.2). Catalysed by gamma-glutamyltranspeptidase / glutathione hydrolase: ggt (XNC2_0742).
* 3-Aminopropiononitrile => gamma-Glutamyl-beta-aminopropiononitrile. 3-Aminopropiononitrile + L-Glutamate <=> gamma-Glutamyl-beta-aminopropiononitrile + H2O (R03971, EC 2.3.2.2). Catalysed by gamma-glutamyltranspeptidase / glutathione hydrolase: ggt.
* Glycine <=> L-Serine. 5,10-Methylenetetrahydrofolate + Glycine + H2O <=> Tetrahydrofolate + L-Serine (R00945, EC 2.1.2.1). Catalysed by glycine hydroxymethyltransferase: glyA (XNC2_3170), glyA (XNC2_4088).
